Organism: Mus musculus
Category: Metabolic

Description:
A triglyceride (TG, triacylglycerol, TAG, or triacylglyceride) is an ester derived from glycerol and three fatty acids. Triglycerides are the main constituents of body fat in humans and other animals, as well as vegetable fat. They are also present in the blood to enable the bidirectional transference of adipose fat and blood glucose from the liver, and are a major component of human skin oils (Wikipedia). De novo biosynthesis of triglycerides is also known as the phosphatidic acid pathway, and it is mainly associated with the liver and adipose tissue. All membrane-localized enzymes are coloured dark green in the image. First, dihydroxyacetone phosphate (or glycerone phosphate) from glycolysis is used by the cytosolic enzyme glycerol-3-phosphate dehydrogenase [NAD(+)] to synthesize sn-glycerol 3-phosphate. Second, the mitochondrial outer membrane enzyme glycerol-3-phosphate acyltransferase esterifies an acyl-group to the sn-1 position of sn-glycerol 3-phosphate to form 1-acyl-sn-glycerol 3-phosphate (lysophosphatidic acid or LPA). The next three steps are localized to the endoplasmic reticulum membrane. The enzyme 1-acyl-sn-glycerol-3-phosphate acyltransferase converts LPA into phosphatidic acid (1,2-diacyl-sn-glycerol 3-phosphate) by esterifying an acyl-group to the sn-2 position of the glycerol backbone. Next, magnesium-dependent phosphatidate phosphatase catalyzes the conversion of phosphatidic acid into diacylglycerol. Last, the enzyme diacylglycerol O-acyltransferase synthesizes triacylglycerol from diacylglycerol and a fatty acyl-CoA.

Proteins:
Diacylglycerol O-acyltransferase 1 (Dgat1, Q9Z2A7); Glycerol-3-phosphate acyltransferase 1, mitochondrial (Gpam, Q61586); Phosphatidate phosphatase LPIN1 (Lpin1, Q91ZP3); 1-acyl-sn-glycerol-3-phosphate acyltransferase beta (Agpat2, Q8K3K7); Glycerol-3-phosphate dehydrogenase [NAD(+)], cytoplasmic (Gpd1, P13707)

Metabolites:
Coenzyme A; DG(18:1(9Z)/18:4(6Z,9Z,12Z,15Z)/0:0); Dihydroxyacetone phosphate; Glycerol 3-phosphate; Hydrogen Ion; LPA(18:1(9Z)/0:0); NAD; NADH; Oleoyl-CoA; PA(18:1(9Z)/18:4(6Z,9Z,12Z,15Z)); Phosphate; Stearidonoyl-CoA; TG(18:1(9Z)/18:4(6Z,9Z,12Z,15Z)/18:4(6Z,9Z,12Z,15Z)); Water

Reactions and transport:
1. NADH + Dihydroxyacetone phosphate + Hydrogen Ion => NAD + Glycerol 3-phosphate; enzyme: Glycerol-3-phosphate dehydrogenase [NAD(+)], cytoplasmic (Gpd1)
2. Oleoyl-CoA + Glycerol 3-phosphate => Coenzyme A + LPA(18:1(9Z)/0:0); enzyme: Glycerol-3-phosphate acyltransferase 1, mitochondrial (Gpam)
3. Transport: LPA(18:1(9Z)/0:0) [Mitochondrial Outer Membrane] => LPA(18:1(9Z)/0:0) [Endoplasmic Reticulum Membrane]
4. LPA(18:1(9Z)/0:0) + Stearidonoyl-CoA => Coenzyme A + PA(18:1(9Z)/18:4(6Z,9Z,12Z,15Z)); enzyme: 1-acyl-sn-glycerol-3-phosphate acyltransferase beta (Agpat2)
5. Water + PA(18:1(9Z)/18:4(6Z,9Z,12Z,15Z)) => DG(18:1(9Z)/18:4(6Z,9Z,12Z,15Z)/0:0) + Phosphate; enzyme: Phosphatidate phosphatase LPIN1 (Lpin1)
6. DG(18:1(9Z)/18:4(6Z,9Z,12Z,15Z)/0:0) + Stearidonoyl-CoA => Coenzyme A + TG(18:1(9Z)/18:4(6Z,9Z,12Z,15Z)/18:4(6Z,9Z,12Z,15Z)); enzyme: Diacylglycerol O-acyltransferase 1 (Dgat1)

Linked pathways:
Glycolysis via Dihydroxyacetone phosphate

Pathway: De Novo Triacylglycerol Biosynthesis TG(18:1(9Z)/18:4(6Z,9Z,12Z,15Z)/18:4(6Z,9Z,12Z,15Z)) (SMP0066455, PW067465)